Pathway: Thiamine metabolism - Escherichia coli NA114 (UPEC)
KEGG pathway ena00730
Organism: Escherichia coli NA114 (UPEC) (Prokaryotes > Bacteria > Enterobacteria > Escherichia)
Projected from a reference pathway through KEGG orthologs, so not all of it need apply to this organism.
Class: Metabolism > Metabolism of cofactors and vitamins

Thiamine salvage pathway, HMP/HET => TMP (module M00899, complete in this genome)
1. 5-(2-Hydroxyethyl)-4-methylthiazole => 4-Methyl-5-(2-phosphooxyethyl)thiazole. ATP + 5-(2-Hydroxyethyl)-4-methylthiazole <=> ADP + 4-Methyl-5-(2-phosphooxyethyl)thiazole (R04448, EC 2.7.1.50). Catalysed by hydroxyethylthiazole kinase: thiM (ECNA114_2195).
2. New starting compound: 4-Amino-5-hydroxymethyl-2-methylpyrimidine => 4-Amino-2-methyl-5-(phosphooxymethyl)pyrimidine. ATP + 4-Amino-5-hydroxymethyl-2-methylpyrimidine <=> ADP + 4-Amino-2-methyl-5-(phosphooxymethyl)pyrimidine (R03471, EC 2.7.1.49). Catalysed by hydroxymethylpyrimidine/phosphomethylpyrimidine kinase: thiD (ECNA114_2194).
3. 4-Amino-2-methyl-5-(phosphooxymethyl)pyrimidine => 4-Amino-5-hydroxymethyl-2-methylpyrimidine diphosphate. ATP + 4-Amino-2-methyl-5-(phosphooxymethyl)pyrimidine <=> ADP + 4-Amino-5-hydroxymethyl-2-methylpyrimidine diphosphate (R04509, EC 2.7.4.7). Catalysed by hydroxymethylpyrimidine/phosphomethylpyrimidine kinase: thiD.
4. 4-Amino-5-hydroxymethyl-2-methylpyrimidine diphosphate + 4-Methyl-5-(2-phosphooxyethyl)thiazole => Thiamin monophosphate. 4-Amino-5-hydroxymethyl-2-methylpyrimidine diphosphate + 4-Methyl-5-(2-phosphooxyethyl)thiazole <=> Diphosphate + Thiamin monophosphate (R03223, EC 2.5.1.3). Catalysed by thiamine-phosphate pyrophosphorylase: thiE (ECNA114_3430).

Thiamine biosynthesis, prokaryotes, AIR (+ DXP/tyrosine) => TMP/TPP (module M00127, partly present)
1. Sulfur-carrier protein => Adenylyl-[sulfur-carrier protein]. Reaction R07459. No gene is listed for this step.
2. Adenylyl-[sulfur-carrier protein] => Thiocarboxy-[sulfur-carrier protein]. [Enzyme]-S-sulfanylcysteine + Adenylyl-[sulfur-carrier protein] + Reduced acceptor <=> AMP + Thiocarboxy-[sulfur-carrier protein] + [Enzyme]-cysteine + Acceptor (R07461, EC 2.8.1.4). Catalysed by tRNA uracil 4-sulfurtransferase: yajK (ECNA114_0400).
3. New starting compound: L-Tyrosine => Iminoglycine. L-Tyrosine + S-Adenosyl-L-methionine + Reduced acceptor <=> Iminoglycine + 4-Cresol + 5'-Deoxyadenosine + L-Methionine + Acceptor (R10246, EC 4.1.99.19). Catalysed by 2-iminoacetate synthase: thiH (ECNA114_3432).
4. 1-Deoxy-D-xylulose 5-phosphate + Iminoglycine + Thiocarboxy-[sulfur-carrier protein] => 2-[(2R,5Z)-2-Carboxy-4-methylthiazol-5(2H)-ylidene]ethyl phosphate. 1-Deoxy-D-xylulose 5-phosphate + Iminoglycine + Thiocarboxy-[sulfur-carrier protein] <=> 2-[(2R,5Z)-2-Carboxy-4-methylthiazol-5(2H)-ylidene]ethyl phosphate + Sulfur-carrier protein + 2 H2O (R10247, EC 2.8.1.10). Catalysed by thiazole synthase: thiG (ECNA114_3431).
5. 2-[(2R,5Z)-2-Carboxy-4-methylthiazol-5(2H)-ylidene]ethyl phosphate => 2-(2-Carboxy-4-methylthiazol-5-yl)ethyl phosphate. Reaction R09977. No gene is listed for this step.
6. New starting compound: Aminoimidazole ribotide => 4-Amino-2-methyl-5-(phosphooxymethyl)pyrimidine. Aminoimidazole ribotide + S-Adenosyl-L-methionine <=> 4-Amino-2-methyl-5-(phosphooxymethyl)pyrimidine + 5'-Deoxyadenosine + L-Methionine + Formate + CO (R03472, EC 4.1.99.17). Catalysed by phosphomethylpyrimidine synthase: thiC (ECNA114_3429).
7. 4-Amino-2-methyl-5-(phosphooxymethyl)pyrimidine => 4-Amino-5-hydroxymethyl-2-methylpyrimidine diphosphate. Reaction R04509 (thiD), as in step 3 of module M00899.
8. 4-Amino-5-hydroxymethyl-2-methylpyrimidine diphosphate + 2-(2-Carboxy-4-methylthiazol-5-yl)ethyl phosphate => Thiamin monophosphate. 4-Amino-5-hydroxymethyl-2-methylpyrimidine diphosphate + 2-(2-Carboxy-4-methylthiazol-5-yl)ethyl phosphate <=> Thiamin monophosphate + Diphosphate + CO2 (R10712, EC 2.5.1.3). Catalysed by thiamine-phosphate pyrophosphorylase: thiE.
9. Thiamin monophosphate => Thiamin diphosphate. ATP + Thiamin monophosphate <=> ADP + Thiamin diphosphate (R00617, EC 2.7.4.16). Catalysed by thiamine-monophosphate kinase: thiL (ECNA114_0394).

Further reactions
  Thiamin monophosphate => Thiamine. Thiamin monophosphate + H2O <=> Thiamine + Orthophosphate (R02135, EC 3.1.3.1, 3.1.3.100). Catalysed by alkaline phosphatase: phoA (ECNA114_0359); ribosome biogenesis GTPase / thiamine phosphate phosphatase: yjeQ (ECNA114_4380).
  Thiamin diphosphate => Thiamin monophosphate. Thiamin diphosphate + H2O <=> Thiamin monophosphate + Orthophosphate (R00615, EC 3.6.1.-). Catalysed by ribosome biogenesis GTPase / thiamine phosphate phosphatase: yjeQ.
  Thiamin diphosphate => Thiamin triphosphate. Thiamin diphosphate + ADP <=> Thiamin triphosphate + AMP (R11319, EC 2.7.4.3). Catalysed by adenylate kinase: ECNA114_0453.
  Thiamine => Thiamin monophosphate. ATP + Thiamine <=> ADP + Thiamin monophosphate (R02134, EC 2.7.1.89). Catalysed by thiamine kinase: thiK (ECNA114_1164).
  D-Glyceraldehyde 3-phosphate + Pyruvate => 1-Deoxy-D-xylulose 5-phosphate. Pyruvate + D-Glyceraldehyde 3-phosphate <=> 1-Deoxy-D-xylulose 5-phosphate + CO2 (R05636, EC 2.2.1.7). Catalysed by 1-deoxy-D-xylulose-5-phosphate synthase: dxs (ECNA114_0397).
  [Enzyme]-cysteine + L-Cysteine => [Enzyme]-S-sulfanylcysteine. [Enzyme]-cysteine + L-Cysteine <=> [Enzyme]-S-sulfanylcysteine + L-Alanine (R07460, EC 2.8.1.7). Catalysed by cysteine desulfurase: yfhO (ECNA114_2609).

Modules complete in this genome
  Thiamine salvage pathway, HMP/HET => TMP (M00899)
